Polycyclic aromatic hydrocarbon degradation in Loigolactobacillus coryniformis
Subsystem of Lactobacillus coryniformis subsp. coryniformis strain CRL 1001 (Tjmoutinho/Lactobacillus), a genome-scale metabolic model of Loigolactobacillus coryniformis. It holds 3 reactions and 2 genes.
The model file names no subsystems; reactions are grouped by the subsystem or pathway that their identifiers have in BiGG, VMH, KEGG or MetaCyc, so a group may be only a fragment of its pathway.

reaction | equation | compartment | EC | gene rule | PMID
rxn03921 | H2O + NAD + 1-Hydroxy-2-naphthaldehyde <-> NADH + 2 H+ + 1-Hydroxy-2-naphthoate | cytosol | 1.2.1.- | 115541_._4_._peg_._1301 | -
rxn07609 | H2O + 2-Hydroxy-6-oxo-6-(2-carboxyphenyl)-hexa-2,4-dienoate <-> H+ + Oxopent-4-enoate + Phthalate | cytosol | 3.7.1.- | 115541_._4_._peg_._2387 | -
2-formylbenzoate:NAD+ oxidoreductase | H2O + NAD + o-Formylbenzoic acid <-> NADH + 2 H+ + Phthalate | cytosol | 1.2.1.78 | 115541_._4_._peg_._1301 | -

Genes: 115541_._4_._peg_._1301, 115541_._4_._peg_._2387